ML_bin_16_pep (JianfengLiu1/Biohydrogen_GEMs_iMeta): Fatty acid activation
Organism: an organism or community that the file does not name
3 reactions and 1 gene.
The model file names no subsystems; reactions are grouped by the subsystem or pathway that their identifiers have in BiGG, VMH, KEGG or MetaCyc, so a group may be only a fragment of its pathway.

1. Fatty acid  CoA ligase  hexadecanoate, EC 6.2.1.3
   ATP + Coenzyme A + Hexadecanoate (n-C16:0) => AMP + Palmitoyl-CoA (n-C16:0CoA) + Diphosphate  (cytosol)
   Genes: ML_bin_16_GM002060

2. Fatty acid  CoA ligase  hexadecenoate
   ATP + Coenzyme A + Hexadecenoate (n-C16:1) => AMP + Hexadecenoyl-CoA (n-C16:1CoA) + Diphosphate  (cytosol)
   Genes: ML_bin_16_GM002060

3. Fatty acid  CoA ligase  octadecenoate
   ATP + Coenzyme A + Octadecenoate (n-C18:1) => AMP + Octadecenoyl-CoA (n-C18:1CoA) + Diphosphate  (cytosol)
   Genes: ML_bin_16_GM002060